Pathway: Citrate cycle (TCA cycle) - Priestia megaterium DSM 319
KEGG pathway bmd00020
Organism: Priestia megaterium DSM 319 (Prokaryotes > Bacteria > Bacilli > Priestia)
The steps and any description are KEGG's general ones. This genome's genes are matched to them by orthology.
Class: Metabolism > Carbohydrate metabolism

Citrate cycle (TCA cycle, Krebs cycle) (module M00009, complete in this genome)
(1) Acetyl-CoA + Oxaloacetate <=> Citrate. Citrate + CoA <=> Acetyl-CoA + H2O + Oxaloacetate (R00351, EC 2.3.3.1, 2.3.3.5). Catalysed by citrate synthase: citA (BMD_3077); 2-methylcitrate synthase: citZ (BMD_4756).
(2) Citrate <=> Isocitrate. Citrate <=> cis-Aconitate + H2O (R01325, EC 4.2.1.3). Catalysed by aconitate hydratase A / 2-methylisocitrate dehydratase: acnA (BMD_2546). Then: Isocitrate <=> cis-Aconitate + H2O (R01900, EC 4.2.1.3). Catalysed by aconitate hydratase A / 2-methylisocitrate dehydratase: acnA. Alternatively: Citrate <=> Isocitrate (R01324, EC 4.2.1.3). Catalysed by aconitate hydratase A / 2-methylisocitrate dehydratase: acnA.
(3) Isocitrate => 2-Oxoglutarate. Isocitrate + NADP+ <=> Oxalosuccinate + NADPH + H+ (R01899, EC 1.1.1.42). Catalysed by isocitrate dehydrogenase: icd (BMD_4755). Then: Oxalosuccinate <=> 2-Oxoglutarate + CO2 (R00268, EC 1.1.1.42). Catalysed by isocitrate dehydrogenase: icd. Alternatively: Isocitrate + NADP+ <=> 2-Oxoglutarate + CO2 + NADPH + H+ (R00267, EC 1.1.1.42). Catalysed by isocitrate dehydrogenase: icd.
(4) 2-Oxoglutarate + Enzyme N6-(lipoyl)lysine => [Dihydrolipoyllysine-residue succinyltransferase] S-succinyldihydrolipoyllysine. 2-Oxoglutarate + Thiamin diphosphate <=> 3-Carboxy-1-hydroxypropyl-ThPP + CO2 (R00621, EC 1.2.4.2). Catalysed by 2-oxoglutarate dehydrogenase E1 component: odhA (BMD_2926). Then: 3-Carboxy-1-hydroxypropyl-ThPP + Enzyme N6-(lipoyl)lysine <=> [Dihydrolipoyllysine-residue succinyltransferase] S-succinyldihydrolipoyllysine + Thiamin diphosphate (R03316, EC 1.2.4.2). Catalysed by 2-oxoglutarate dehydrogenase E1 component: odhA. Alternatively: 2-Oxoglutarate + Enzyme N6-(lipoyl)lysine <=> [Dihydrolipoyllysine-residue succinyltransferase] S-succinyldihydrolipoyllysine + CO2 (R01700, EC 1.2.4.2). Catalysed by 2-oxoglutarate dehydrogenase E1 component: odhA.
(5) [Dihydrolipoyllysine-residue succinyltransferase] S-succinyldihydrolipoyllysine <=> Succinyl-CoA + Enzyme N6-(dihydrolipoyl)lysine. Succinyl-CoA + Enzyme N6-(dihydrolipoyl)lysine <=> CoA + [Dihydrolipoyllysine-residue succinyltransferase] S-succinyldihydrolipoyllysine (R02570, EC 2.3.1.61). Catalysed by 2-oxoglutarate dehydrogenase E2 component (dihydrolipoamide succinyltransferase): odhB (BMD_2925).
(6) Enzyme N6-(dihydrolipoyl)lysine <=> Enzyme N6-(lipoyl)lysine. Enzyme N6-(dihydrolipoyl)lysine + NAD+ <=> Enzyme N6-(lipoyl)lysine + NADH + H+ (R07618, EC 1.8.1.4). Catalysed by dihydrolipoyl dehydrogenase: pdhD (BMD_1329), acoL (BMD_1875), lpdV (BMD_4426).
  Alternative to steps 4-5: 2-Oxoglutarate <=> Succinyl-CoA. 2 Reduced ferredoxin + Succinyl-CoA + CO2 + 2 H+ <=> 2 Oxidized ferredoxin + 2-Oxoglutarate + CoA (R01197, EC 1.2.7.11, 1.2.7.3). Catalysed by 2-oxoglutarate/2-oxoacid ferredoxin oxidoreductase subunit alpha: BMD_4101; 2-oxoglutarate/2-oxoacid ferredoxin oxidoreductase subunit beta: BMD_4100.
(7) Succinyl-CoA <=> Succinate. ATP + Succinate + CoA <=> ADP + Orthophosphate + Succinyl-CoA (R00405, EC 6.2.1.5). Catalysed by succinyl-CoA synthetase alpha subunit: sucD (BMD_4191); succinyl-CoA synthetase beta subunit: sucC (BMD_4192). Alternatively: Succinyl-CoA + Acetate <=> Acetyl-CoA + Succinate (R10343, EC 2.8.3.18). Catalysed by succinyl-CoA:acetate CoA-transferase: BMD_2706.
(8) Succinate <=> Fumarate. Quinone + Succinate <=> Hydroquinone + Fumarate (R02164, EC 1.3.5.1). Catalysed by succinate dehydrogenase flavoprotein subunit: sdhA (BMD_4710); succinate dehydrogenase iron-sulfur subunit: sdhB (BMD_4709); succinate dehydrogenase cytochrome b subunit: sdhC (BMD_4711).
(9) Fumarate <=> (S)-Malate. (S)-Malate <=> Fumarate + H2O (R01082, EC 4.2.1.2). Catalysed by fumarate hydratase, class I: BMD_0387; fumarate hydratase, class II: fumC (BMD_2279).
(10) (S)-Malate => Oxaloacetate. (S)-Malate + NAD+ <=> Oxaloacetate + NADH + H+ (R00342, EC 1.1.1.37). Catalysed by malate dehydrogenase: mdh (BMD_3656), mdh (BMD_4754). Alternatively: (S)-Malate + Quinone <=> Oxaloacetate + Hydroquinone (R00361, EC 1.1.5.4). Catalysed by malate dehydrogenase (quinone): mqo (BMD_2731), mqo (BMD_2876).

Pyruvate oxidation, pyruvate => acetyl-CoA (module M00307, complete in this genome)
(1) Pyruvate + Thiamin diphosphate => 2-(alpha-Hydroxyethyl)thiamine diphosphate. Pyruvate + Thiamin diphosphate <=> 2-(alpha-Hydroxyethyl)thiamine diphosphate + CO2 (R00014, EC 1.2.4.1). Catalysed by pyruvate dehydrogenase E1 component subunit alpha: pdhA (BMD_1326); pyruvate dehydrogenase E1 component subunit beta: pdhB (BMD_1327).
(2) 2-(alpha-Hydroxyethyl)thiamine diphosphate + Enzyme N6-(lipoyl)lysine <=> [Dihydrolipoyllysine-residue acetyltransferase] S-acetyldihydrolipoyllysine + Thiamin diphosphate (R03270, EC 1.2.4.1). Catalysed by pyruvate dehydrogenase E1 component subunit alpha: pdhA; pyruvate dehydrogenase E1 component subunit beta: pdhB.
(3) [Dihydrolipoyllysine-residue acetyltransferase] S-acetyldihydrolipoyllysine <=> Acetyl-CoA + Enzyme N6-(dihydrolipoyl)lysine. Acetyl-CoA + Enzyme N6-(dihydrolipoyl)lysine <=> CoA + [Dihydrolipoyllysine-residue acetyltransferase] S-acetyldihydrolipoyllysine (R02569, EC 2.3.1.12). Catalysed by pyruvate dehydrogenase E2 component (dihydrolipoyllysine-residue acetyltransferase): pdhC (BMD_1328), acoC (BMD_1874).
  Alternative to steps 1-3: Pyruvate => Acetyl-CoA. Pyruvate + CoA + NAD+ <=> Acetyl-CoA + CO2 + NADH + H+ (R00209, EC 1.2.1.104). Catalysed by pyruvate dehydrogenase E1 component subunit alpha: pdhA; pyruvate dehydrogenase E1 component subunit beta: pdhB; dihydrolipoyl dehydrogenase: pdhD, acoL, lpdV; pyruvate dehydrogenase E2 component (dihydrolipoyllysine-residue acetyltransferase): pdhC, acoC. Alternatively: 2 Reduced ferredoxin + Acetyl-CoA + CO2 + 2 H+ <=> 2 Oxidized ferredoxin + Pyruvate + CoA (R01196, EC 1.2.7.11). Catalysed by 2-oxoglutarate/2-oxoacid ferredoxin oxidoreductase subunit alpha: BMD_4101; 2-oxoglutarate/2-oxoacid ferredoxin oxidoreductase subunit beta: BMD_4100.
(4) Enzyme N6-(dihydrolipoyl)lysine <=> Enzyme N6-(lipoyl)lysine. Reaction R07618 (pdhD, acoL, lpdV), as in step 6 of module M00009.

Further reactions
  Oxaloacetate => Phosphoenolpyruvate. ATP + Oxaloacetate <=> ADP + Phosphoenolpyruvate + CO2 (R00341, EC 4.1.1.49). Catalysed by phosphoenolpyruvate carboxykinase (ATP): pckA (BMD_4848).
  Pyruvate => Oxaloacetate. ATP + Pyruvate + HCO3- <=> ADP + Orthophosphate + Oxaloacetate (R00344, EC 6.4.1.1). Catalysed by pyruvate carboxylase: pycA (BMD_1350).

Modules complete in this genome
  Citrate cycle, first carbon oxidation, oxaloacetate => 2-oxoglutarate (M00010)
  Citrate cycle, second carbon oxidation, 2-oxoglutarate => oxaloacetate (M00011)
  Gluconeogenesis, oxaloacetate => fructose-6P (M00003)
  Citrate cycle (TCA cycle, Krebs cycle) (M00009)
  Pyruvate oxidation, pyruvate => acetyl-CoA (M00307)
